One subsystem of KBase model GCF_000091565.1, a genome-scale metabolic model of Erwinia amylovora CFBP1430: 3 reactions and 3 genes.
The model file names no subsystems; reactions are grouped by the subsystem or pathway that their identifiers have in BiGG, VMH, KEGG or MetaCyc, so a group may be only a fragment of its pathway.

1. Na+/Proline-L symporter
   L-Proline [extracellular space] + Na+ [extracellular space] ⇌ L-Proline [cytosol] + Na+ [cytosol]
   Genes: EAMY_RS27135

2. calcium transport in/out via proton antiporter, EC 2.A.19.-.-
   Ca2+ [cytosol] + H+ [extracellular space] ⇌ Ca2+ [extracellular space] + H+ [cytosol]
   Genes: EAMY_RS24910

3. phosphate transport in/out via three Na+ symporter, EC 2.A.58.-.-
   Phosphate [extracellular space] + 3 Na+ [extracellular space] ⇌ Phosphate [cytosol] + 3 Na+ [cytosol]
   Genes: EAMY_RS32730

Genes: EAMY_RS27135, EAMY_RS24910, EAMY_RS32730

Subsystem: Transport, extracellular